One subsystem of AGORA2 Salmonella enterica subsp enterica serovar Enteritidis str 648901 39 2, a genome-scale metabolic model of Salmonella enterica subsp enterica serovar Enteritidis str 648901 39 2, version 2.01: 16 reactions and 23 genes.

1. 5-Hydroxy-L-Tryptophan Decarboxy-Lyase, EC 4.1.1.28
   5-hydroxy-L-tryptophan + H+ -> CO2 + Serotonin  (cytosol)
   Genes: WP_001005548.1 or SEEE1616_RS27330

2. 5-Hydroxykynurenamine Decarboxy-Lyase, EC 4.1.1.28
   5-hydroxykynurenine + H+ -> 5-Hydroxykynurenamine + CO2  (cytosol)
   Genes: SEEE1616_RS27330 or WP_001005548.1

3. Acetyl Coenzyme A C-Acetyltransferase, EC 2.3.1.9
   2 Acetyl-CoA <-> Acetoacetyl-CoA + CoA  (cytosol)
   Genes: (WP_000438783.1 or SEEE1616_RS44055 or WP_001248128.1 or SEEE1616_RS33935) or (WP_000665980.1 or SEEE1616_RS44055 or SEEE1616_RS33935 or SEEE1616_RS36865)

4. anthranilate synthase, EC 4.1.3.27
   chorismate + L-glutamine -> anthranilate + L-glutamate + H+ + Pyruvate  (cytosol)
   Genes: (SEEE1616_RS42105 and unknown gene) or (WP_000052230.1 or SEEE1616_RS32395)

5. anthranilate phosphoribosyltransferase, EC 2.4.2.18
   anthranilate + 5-Phospho-alpha-D-ribose 1-diphosphate -> Diphosphate + N-(5-Phospho-D-ribosyl)anthranilate  (cytosol)
   Genes: SEEE1616_RS42105

6. phosphoribosylanthranilate isomerase, EC 5.3.1.24
   N-(5-Phospho-D-ribosyl)anthranilate <-> 1-(2-Carboxyphenylamino)-1-deoxy-D-ribulose 5-phosphate  (cytosol)
   Genes: SEEE1616_RS42110

7. indole-3-glycerol-phosphate synthase, EC 4.1.1.48
   1-(2-Carboxyphenylamino)-1-deoxy-D-ribulose 5-phosphate + H+ -> C-(3-Indolyl)-glycerol 3-phosphate + CO2 + H2O  (cytosol)
   Genes: SEEE1616_RS42110

8. tryptophan synthase (indoleglycerol phosphate), EC 4.2.1.20
   C-(3-Indolyl)-glycerol 3-phosphate + L-serine -> Glyceraldehyde 3-phosphate + H2O + L-tryptophan  (cytosol)
   Genes: (SEEE1616_RS42115 and SEEE1616_RS42120) or SEEE1616_RS32375

9. (1S,2R)-1-C-(indol-3-yl)glycerol 3-phosphate, EC 4.2.1.20
   C-(3-Indolyl)-glycerol 3-phosphate <-> Glyceraldehyde 3-phosphate + Indole  (cytosol)
   Genes: (SEEE1616_RS42120 and SEEE1616_RS42115) or SEEE1616_RS32375

10. tryptophan synthase (indole), EC 4.2.1.122, 4.2.1.20
   Indole + L-serine -> H2O + L-tryptophan  (cytosol)
   Genes: (SEEE1616_RS42120 and SEEE1616_RS42115) or SEEE1616_RS32375

11. L-Tryptophan Decarboxy-Lyase, EC 4.1.1.28
   H+ + L-tryptophan -> CO2 + Tryptamine  (cytosol)
   Genes: WP_001005548.1 or SEEE1616_RS27330

12. anthranilate synthase 2, EC 4.1.3.27
   chorismate + Ammonium -> anthranilate + H2O + H+ + Pyruvate  (cytosol)
   Genes: (SEEE1616_RS42105 and unknown gene) or (WP_000052230.1 or SEEE1616_RS32395)

13. 5-(2-Formylethyl)-4,6-dihydroxypicolinate: NADP+ Oxidoreductase
   5-(beta-Formylethyl)-4,6-dihydroxypicolinate + H2O + NADP+ <-> 5-(beta-Carboxyethyl)-4,6-dihydroxypicolinate + 2 H+ + NADPH  (cytosol)
   Genes: SEEE1616_RS33490 or WP_000799940.1 or WP_001289141.1

14. 5-(2-Formylethyl)-4,6-dihydroxypicolinate: NAD+ Oxidoreductase
   5-(beta-Formylethyl)-4,6-dihydroxypicolinate + H2O + NAD+ <-> 5-(beta-Carboxyethyl)-4,6-dihydroxypicolinate + 2 H+ + NADH  (cytosol)
   Genes: WP_001289141.1 or WP_000799940.1 or SEEE1616_RS33490

15. Catalase, EC 1.11.1.6
   2 3-hydroxyanthranilate + 4 O2 -> Cinnavalininate + 2 Hydrogen peroxide + 4 H+ + 2 superoxide  (cytosol)
   Genes: WP_000019109.1 or SEEE1616_RS34290 or SEEE1616_RS27270 or WP_000488349.1

16. Picolinic Acid Decarboxylase, EC 4.1.1.45
   cis,cis-2-amino-3-(3-oxoprop-1-enyl)but-2-enedioate + H+ -> 2-aminomuconate 6-semialdehyde(1-) + CO2  (cytosol)
   Genes: WP_001265689.1

Subsystem: Tryptophan metabolism